AGORA2 Salmonella enterica subsp enterica serovar Montevideo str 609460: Ubiquinone and other terpenoid-quinone biosynthesis
Organism: Salmonella enterica subsp enterica serovar Montevideo str 609460
24 reactions and 19 genes.

1. oxidoreductase (2OMMBOX), EC 1.14.13.-
   2-Octaprenyl-3-methyl-6-methoxy-1,4-benzoquinone + NADPH + O2 → H2O + NADP+ + 2-Octaprenyl-3-methyl-5-hydroxy-6-methoxy-1,4-benzoquinone  (cytosol)
   Genes: 859198.4.3306_16.peg

2. 3-demethylubiquinone-9 3-o-methyltransferase (DMQMT2), EC 2.1.1.64
   S-Adenosyl-L-methionine + 2-Octaprenyl-3-methyl-5-hydroxy-6-methoxy-1,4-benzoquinone ⇌ S-Adenosyl-L-homocysteine + Ubiquinone-8  (cytosol)
   Genes: 859198.4.1011_11.peg or 859198.4.1011_11.peg or 859198.4.3514_11.peg or 859198.4.3514_11.peg

3. S-adenosylmethione:2-demthylmenaquinone methyltransferase (menaquinone 8) (AMMQT8r)
   2-Demethylmenaquinone 8 + S-Adenosyl-L-methionine ⇌ S-Adenosyl-L-homocysteine + H+ + Menaquinone 8  (cytosol)
   Genes: 859198.4.1472.peg

4. S-adenosylmethione:2-demthylmenaquinole methyltransferase (menaquinone 8) (AMMQLT8), EC 2.1.1.163
   2-Demethylmenaquinol 8 + S-Adenosyl-L-methionine → S-Adenosyl-L-homocysteine + H+ + Menaquinol 8  (cytosol)

5. Chorismate pyruvate lyase (CHRPL), EC 4.1.3.40
   chorismate → 4-hydroxybenzoate + Pyruvate  (cytosol)
   Genes: 859198.4.3810_1.peg

6. Hydroxybenzoate octaprenyltransferase (HBZOPT), EC 2.5.1.39
   4-hydroxybenzoate + all-trans-Octaprenyl diphosphate → 3-Octaprenyl-4-hydroxybenzoate + Diphosphate  (cytosol)
   Genes: 859198.4.3809_4.peg

7. Octaprenyl-hydroxybenzoate decarboxylase (OPHBDC), EC 4.1.1.-
   3-Octaprenyl-4-hydroxybenzoate + H+ → 2-Octaprenylphenol + CO2  (cytosol)
   Genes: 859198.4.1480_6.peg

8. R04987 (NOPHMO), EC 1.14.13.-
   2-Octaprenylphenol + H+ + NADPH + O2 → 2-Octaprenyl-6-hydroxyphenol + H2O + NADP+  (cytosol)
   Genes: 859198.4.2710.peg

9. 2-octaprenyl-6-hydroxyphenol methylase (OHPHM), EC 2.1.1.222, 2.1.1.64
   2-Octaprenyl-6-hydroxyphenol + S-Adenosyl-L-methionine → 2-Octaprenyl-6-methoxyphenol + S-Adenosyl-L-homocysteine + H+  (cytosol)
   Genes: 859198.4.1011_11.peg or 859198.4.1011_11.peg or 859198.4.3514_11.peg or 859198.4.3514_11.peg

10. 2-octaprenyl-6-methoxyphenol hydroxylase (2OMPHH), EC 1.14.13.-
   2-Octaprenyl-6-methoxyphenol + O2 → 2-Octaprenyl-6-methoxy-1,4-benzoquinone + H2O  (cytosol)
   Genes: 859198.4.2709.peg

11. 2-octaprenyl-6-methoxyphenol hydroxylase (anaerobic) (OMPHHX3), EC 1.14.13.-
   2-Octaprenyl-6-methoxyphenol + 2 ATP + 3 H2O + NAD+ → 2-Octaprenyl-6-methoxy-1,4-benzoquinol + 2 ADP + 3 H+ + NADH + 2 phosphate  (cytosol)

12. 2-Octaprenyl-6-methoxy-benzoquinol methylase (OMBZLM), EC 2.1.1.201
   2-Octaprenyl-6-methoxy-1,4-benzoquinol + S-Adenosyl-L-methionine → 2-Octaprenyl-3-methyl-6-methoxy- 1,4-benzoquinol + S-Adenosyl-L-homocysteine + H+  (cytosol)

13. 2-Octaprenyl-3-methyl-6-methoxy-1,4-benzoquinol hydroxylase (anaerobic) (OMMBLHX3), EC 1.14.13.-
   2-Octaprenyl-3-methyl-6-methoxy- 1,4-benzoquinol + 2 ATP + 3 H2O + NAD+ → 2-Octaprenyl-3-methyl-5-hydroxy-6-methoxy-1,4-benzoquinol + 2 ADP + 3 H+ + NADH + 2 phosphate  (cytosol)

14. 3-Dimethylubiquinonol 3-methyltransferase (DMQMT), EC 2.1.1.64
   2-Octaprenyl-3-methyl-5-hydroxy-6-methoxy-1,4-benzoquinol + S-Adenosyl-L-methionine → S-Adenosyl-L-homocysteine + H+ + Ubiquinol-8  (cytosol)

15. 2-Octaprenylphenol hydroxylase (anaerobic) (OPHHX3)
   2-Octaprenylphenol + 2 ATP + 3 H2O + NAD+ → 2-Octaprenyl-6-hydroxyphenol + 2 ADP + 3 H+ + NADH + 2 phosphate  (cytosol)

16. isochorismate synthase (ICHORS), EC 5.4.99.6
   chorismate ⇌ Isochorismate  (cytosol)
   Genes: 859198.4.3318.peg

17. 2-succinyl-5-enolpyruvyl-6-hydroxy-3-cyclohexene-1-carboxylic-acid synthase (SEPHCHS), EC 2.2.1.9
   2-Oxoglutarate + H+ + Isochorismate → 2-Succinyl-5-enolpyruvyl-6-hydroxy-3-cyclohexene-1-carboxylate + CO2  (cytosol)
   Genes: 859198.4.3317.peg

18. 2-succinyl-6-hydroxy-2,4-cyclohexadiene-1-carboxylate synthase (SHCHCS3), EC 4.2.99.20
   2-Succinyl-5-enolpyruvyl-6-hydroxy-3-cyclohexene-1-carboxylate → 2-Succinyl-6-hydroxy-2,4-cyclohexadiene-1-carboxylate + Pyruvate  (cytosol)
   Genes: 859198.4.3316.peg

19. O-succinylbenzoate-CoA synthase (SUCBZS), EC 4.2.1.-
   2-Succinyl-6-hydroxy-2,4-cyclohexadiene-1-carboxylate → H2O + o-Succinylbenzoate  (cytosol)
   Genes: 859198.4.3314.peg

20. o-succinylbenzoate-CoA ligase (SUCBZL), EC 6.2.1.26
   ATP + CoA + o-Succinylbenzoate → AMP + Diphosphate + O-Succinylbenzoyl-CoA  (cytosol)
   Genes: 859198.4.3313.peg

21. 1,4-dihydroxy-2-naphthoyl-CoA synthase (DHNAS)
   H+ + O-Succinylbenzoyl-CoA → 1,4-Dihydroxy-2-naphthoyl-CoA + H2O  (cytosol)
   Genes: SEEM460_RS39340 or SEEM460_RS36155

22. 1,4-dihydroxy-2-naphthoyl-CoA hydrolase (NCOAH)
   1,4-Dihydroxy-2-naphthoyl-CoA + H2O → CoA + 1,4-Dihydroxy-2-naphthoate + H+  (cytosol)
   Genes: 859198.4.2102.peg

23. 1,4-dihydroxy-2-naphthoate octaprenyltransferase (DHNAOT)
   1,4-Dihydroxy-2-naphthoate + all-trans-Octaprenyl diphosphate → 2-Demethylmenaquinone 8 + CO2 + H+ + Diphosphate  (cytosol)
   Genes: 859198.4.4581.peg

24. naphthoate synthase (NPHS), EC 4.1.3.36
   O-Succinylbenzoyl-CoA → CoA + 1,4-Dihydroxy-2-naphthoate  (cytosol)
   Genes: 859198.4.3315.peg

Genes: 859198.4.3306_16.peg, 859198.4.2709.peg, 859198.4.1472.peg, 859198.4.3810_1.peg, 859198.4.4581.peg, SEEM460_RS39340, SEEM460_RS36155, 859198.4.1011_11.peg, 859198.4.3514_11.peg, 859198.4.3809_4.peg, 859198.4.3318.peg, 859198.4.2102.peg, 859198.4.2710.peg, 859198.4.3315.peg, 859198.4.1480_6.peg, 859198.4.3317.peg, 859198.4.3316.peg, 859198.4.3313.peg, 859198.4.3314.peg